A KEGG organism pathway
Organism: Pedobacter sp. D749 (Prokaryotes > Bacteria > Bacteroidota > Pedobacter)
Derived from the reference map by orthology, which does not show that the pathway is active here.
Only part of this genome's gene assignments is listed here.

Reactions:
* D-Glucose 1-phosphate => dTDP-glucose. dTTP + D-Glucose 1-phosphate <=> Diphosphate + dTDP-glucose (R02328, EC 2.7.7.24). Catalysed by glucose-1-phosphate thymidylyltransferase: rfbA (KYH19_22120).

Name of this pathway: Acarbose and validamycin biosynthesis - Pedobacter sp. D749
KEGG pathway pev00525
Class: Metabolism > Biosynthesis of other secondary metabolites
